A KEGG organism pathway
Organism: Candidatus Bathyarchaeota archaeon BA1 (Prokaryotes > Archaea > Bathyarchaeota > unclassified Bathyarchaeota)
The steps and any description are KEGG's general ones. This genome's genes are matched to them by orthology.
Only part of this genome's gene assignments is listed here.

## Genes
AOA65_1569: putative arsenical pump-driving ATPase [K01551; EC 7.3.2.7, 7.3.-.-]
AOA65_1570: putative arsenical pump-driving ATPase [K01551; EC 7.3.2.7, 7.3.-.-]
AOA65_1806: signal recognition particle subunit SRP19 [K03105]
AOA65_2329: Signal recognition particle 54 kDa protein [K03106; EC 3.6.5.4]
AOA65_2179: fused signal recognition particle receptor [K03110]
AOA65_2183: protein transport protein SEC61 subunit gamma and related proteins [K07342]
AOA65_0151: protein transport protein SEC61 subunit alpha [K10956]
AOA65_1663: Peptidase S24-like protein [K13280; EC 3.4.21.89]

The pathway described above: Protein export - Candidatus Bathyarchaeota archaeon BA1
KEGG pathway barc03060
Class: Genetic Information Processing > Folding, sorting and degradation
